Sulfoquinovose metabolism - Synechocystis sp. IPPAS B-1465
KEGG pathway syo00566
Organism: Synechocystis sp. IPPAS B-1465 (Prokaryotes > Bacteria > Cyanobacteriota > Synechocystis)
Derived from the reference map by orthology, which does not show that the pathway is active here.

[Sulfoquinovosyldiacylglycerol (SQDG) biosynthesis, glucose-1P => SQDG (module M01048, complete in this genome)]
1) D-Glucose 1-phosphate => UDP-glucose. UTP + D-Glucose 1-phosphate <=> Diphosphate + UDP-glucose (R00289, EC 2.7.7.9). Catalysed by UTP---glucose-1-phosphate uridylyltransferase: C7I86_09400.
2) UDP-glucose => UDP-6-sulfoquinovose. UDP-glucose + Sulfite <=> UDP-6-sulfoquinovose + H2O (R05775, EC 3.13.1.1). Catalysed by UDP-sulfoquinovose synthase: C7I86_02995.
3) UDP-6-sulfoquinovose + 1,2-Diacyl-sn-glycerol => Sulfoquinovosyldiacylglycerol. UDP-6-sulfoquinovose + 1,2-Diacyl-sn-glycerol <=> Sulfoquinovosyldiacylglycerol + UDP (R06867). Catalysed by sulfoquinovosyltransferase: C7I86_11175.

[Further reactions]
* (2R)-3-Sulfolactate <=> 3-Sulfopyruvate. (2R)-3-Sulfolactate + NAD+ <=> 3-Sulfopyruvate + NADH + H+ (R07136, EC 1.1.1.37). Catalysed by malate dehydrogenase: mdh (C7I86_13125).

[Modules complete in this genome]
* Sulfoquinovosyldiacylglycerol (SQDG) biosynthesis, glucose-1P => SQDG (M01048)
